One subsystem of AGORA2 Blautia nov ERR1022340, a genome-scale metabolic model of Blautia nov ERR1022340, version 2.01: 19 reactions and 14 genes.

1. 1,4-beta-D-Glucan glucohydrolase, EC 3.2.1.21
   cellobiose + Water -> 2 D-glucose  (cytosol)
   Genes: ERR1022340.contigs.RAST.CDS.750 or ERR1022340.contigs.RAST.CDS.1957 or ERR1022340.contigs.RAST.CDS.711 or ERR1022340.contigs.RAST.CDS.1952 or ERR1022340.contigs.RAST.CDS.450

2. beta-glucosidase (methyl-alpha-D-glucoside), EC 3.2.1.21
   Water + alpha-Methyl-D-glucoside <-> D-glucose + methanol  (cytosol)
   Genes: ERR1022340.contigs.RAST.CDS.1957 or ERR1022340.contigs.RAST.CDS.750 or ERR1022340.contigs.RAST.CDS.1952 or ERR1022340.contigs.RAST.CDS.450 or ERR1022340.contigs.RAST.CDS.711

3. beta-glucosidase, EC 3.2.1.21
   Water + beta-Methylglucoside <-> D-glucose + methanol  (cytosol)
   Genes: ERR1022340.contigs.RAST.CDS.750 or ERR1022340.contigs.RAST.CDS.1957 or ERR1022340.contigs.RAST.CDS.711 or ERR1022340.contigs.RAST.CDS.1952 or ERR1022340.contigs.RAST.CDS.450

4. Maltodextrin glucosidase (dextrin), EC 3.2.1.20
   Dextrin + 5 Water -> 6 D-glucose  (cytosol)
   Genes: ERR1022340.contigs.RAST.CDS.326

5. beta-fructofuranosidase, EC 3.2.1.26
   Water + Sucrose 6-phosphate -> D-Fructose + D-Glucose 6-phosphate  (cytosol)
   Genes: ERR1022340.contigs.RAST.CDS.2477

6. glycogen synthase (ADPGlc), EC 2.4.1.21
   ADP alpha-D-glucoside(2-) -> ADP + Glycogen + proton  (cytosol)
   Genes: ERR1022340.contigs.RAST.CDS.880

7. glycogen phosphorylase
   Glycogen + hydrogenphosphate -> D-Glucose 1-phosphate  (cytosol)
   Genes: ERR1022340.contigs.RAST.CDS.96 or ERR1022340.contigs.RAST.CDS.560

8. Glucose-1-phosphate cytidylyltransferase (EC 2.7.7.33)
   CTP + D-Glucose 1-phosphate + proton <-> CDPglucose + Diphosphate  (cytosol)
   Genes: ERR1022340.contigs.RAST.CDS.988

9. Isomaltose 6-alpha-D-glucanohydrolase, EC 3.2.1.10
   Water + Isomaltose, Brachiose -> 2 D-glucose  (cytosol)
   Genes: ERR1022340.contigs.RAST.CDS.326

10. Amylomaltase (maltotriose), EC 2.4.1.25
   Maltose + maltotriose -> D-glucose + Maltotetraose  (cytosol)
   Genes: ERR1022340.contigs.RAST.CDS.1319 or ERR1022340.contigs.RAST.CDS.2052

11. Amylomaltase (maltotetraose), EC 2.4.1.25
   Maltose + Maltotetraose -> D-glucose + maltopentaose  (cytosol)
   Genes: ERR1022340.contigs.RAST.CDS.1319 or ERR1022340.contigs.RAST.CDS.2052

12. Amylomaltase (maltopentaose), EC 2.4.1.25
   Maltose + maltopentaose -> D-glucose + Maltohexaose  (cytosol)
   Genes: ERR1022340.contigs.RAST.CDS.1319 or ERR1022340.contigs.RAST.CDS.2052

13. Amylomaltase (maltohexaose), EC 2.4.1.25
   Maltose + Maltohexaose -> D-glucose + maltoheptaose  (cytosol)
   Genes: ERR1022340.contigs.RAST.CDS.1319 or ERR1022340.contigs.RAST.CDS.2052

14. Maltodextrin glucosidase (maltoheptaose), EC 3.2.1.1
   Water + maltoheptaose -> D-glucose + Maltohexaose  (cytosol)
   Genes: ERR1022340.contigs.RAST.CDS.326

15. Maltodextrin glucosidase (maltohexaose), EC 3.2.1.1
   Water + Maltohexaose -> D-glucose + maltopentaose  (cytosol)
   Genes: ERR1022340.contigs.RAST.CDS.326

16. Maltodextrin glucosidase (maltopentaose), EC 3.2.1.1
   Water + maltopentaose -> D-glucose + Maltotetraose  (cytosol)
   Genes: ERR1022340.contigs.RAST.CDS.326

17. Maltodextrin glucosidase (maltotetraose), EC 3.2.1.1
   Water + Maltotetraose -> D-glucose + maltotriose  (cytosol)
   Genes: ERR1022340.contigs.RAST.CDS.326

18. Maltodextrin Glucosidase (Maltotriose), EC 3.2.1.20
   Water + maltotriose -> D-glucose + Maltose  (cytosol)
   Genes: ERR1022340.contigs.RAST.CDS.326

19. Alpha-Glucosidase, EC 3.2.1.20
   Water + Maltose -> 2 D-glucose  (cytosol)
   Genes: ERR1022340.contigs.RAST.CDS.326 or ERR1022340.contigs.RAST.CDS.327

Subsystem: Starch and sucrose metabolism